Purine metabolism in Shigella flexneri 5 str. 8401
Subsystem of Shigella flexneri 5 str. 8401_GCF_000013585.1.seed (wupeng1998/PEAR), a genome-scale metabolic model of Shigella flexneri 5 str. 8401. It holds 88 reactions and 64 genes.
The model file names no subsystems; reactions are grouped by the subsystem or pathway that their identifiers have in BiGG, VMH, KEGG or MetaCyc, so a group may be only a fragment of its pathway.

1. XTP pyrophosphohydrolase (rxn01962_c0), EC 3.6.1.-, 3.6.1.19, 3.6.1.66
   H2O + XTP => PPi + 2 H+ + XMP  (cytosol)
   Genes: WP_001174735.1

2. Xanthosine-5'-phosphate:L-glutamine amido-ligase (AMP-forming) (rxn00917_c0), EC 6.3.5.2
   H2O + ATP + L-Glutamine + XMP => PPi + AMP + L-Glutamate + 3 H+ + GMP  (cytosol)
   Genes: WP_000138257.1 or WP_000138257.1

3. inosine-5'-phosphate:NADP+ oxidoreductase (aminating) (rxn00837_c0), EC 1.6.6.8, 1.7.1.7
   NADPH + 2 H+ + GMP => NADP + NH3 + IMP  (cytosol)
   Genes: WP_001217322.1

4. IMP:L-aspartate ligase (GDP-forming) (rxn00838_c0), EC 6.3.4.4
   GTP + L-Aspartate + IMP => Phosphate + GDP + 2 H+ + Adenylosuccinate  (cytosol)
   Genes: WP_000527949.1

5. N6-(1,2-dicarboxyethyl)AMP AMP-lyase (fumarate-forming) (rxn00800_c0), EC 4.3.2.2
   Adenylosuccinate <=> AMP + Fumarate  (cytosol)
   Genes: WP_000423724.1 or WP_000423724.1

6. 1-(5'-Phosphoribosyl)-5-amino-4-(N-succinocarboxamide)-imidazole AMP-lyase (rxn03136_c0), EC 4.3.2.2
   SAICAR <=> H+ + Fumarate + AICAR  (cytosol)
   Genes: WP_000423724.1

7. 1-(5'-Phosphoribosyl)-5-amino-4-imidazolecarboxamide:pyrophosphate phosphoribosyltransferase (rxn03039_c0), EC 2.4.2.7
   PPi + H+ + AICAR <=> PRPP + 5-Amino-4-imidazolecarboxyamide  (cytosol)
   Genes: WP_005052987.1

8. IMP:diphosphate phospho-D-ribosyltransferase (rxn00836_c0), EC 2.4.2.8
   PRPP + HYXN => PPi + H+ + IMP  (cytosol)
   Genes: WP_000683335.1

9. Inosine 5'-monophosphate phosphohydrolase (rxn00831_c0), EC 3.1.3.5, 3.1.3.99
   H2O + IMP => Phosphate + Inosine  (cytosol)
   Genes: WP_024260194.1 or WP_000535983.1 or WP_001121378.1 or WP_024260194.1

10. inosine:phosphate alpha-D-ribosyltransferase (rxn01358_c0), EC 2.4.2.1, 2.4.2.15
   Phosphate + Inosine <=> HYXN + Ribose 1-phosphate  (cytosol)
   Genes: WP_000224879.1

11. hypoxanthine:NAD+ oxidoreductase (rxn01297_c0), EC 1.17.1.4
   H2O + NAD + HYXN <=> NADH + H+ + XAN  (cytosol)
   Genes: WP_000388170.1 or WP_001016618.1 or WP_000459182.1

12. xanthine:NAD+ oxidoreductase (rxn01522_c0), EC 1.1.1.204, 1.17.1.4
   H2O + NAD + XAN => NADH + H+ + Urate  (cytosol)
   Genes: WP_000388170.1 and WP_001016618.1 and WP_000459182.1

13. Xanthosine ribohydrolase (rxn01545_c0), EC 3.2.2.1, 3.2.2.8
   H2O + Xanthosine <=> D-Ribose + XAN  (cytosol)
   Genes: WP_001239124.1

14. Adenosine ribohydrolase (rxn00927_c0), EC 3.2.2.1, 3.2.2.7, 3.2.2.8
   H2O + Adenosine <=> D-Ribose + Adenine  (cytosol)
   Genes: WP_000415462.1 or WP_001239124.1

15. Inosine ribohydrolase (rxn01299_c0), EC 3.2.2.1, 3.2.2.2, 3.2.2.8
   H2O + Inosine <=> D-Ribose + HYXN  (cytosol)
   Genes: WP_000415462.1 or WP_001239124.1

16. Guanosine ribohydrolase (rxn01226_c0), EC 3.2.2.1, 3.2.2.8
   H2O + Guanosine <=> D-Ribose + Guanine  (cytosol)
   Genes: WP_001239124.1

17. guanosine:phosphate alpha-D-ribosyltransferase (rxn01548_c0), EC 2.4.2.1, 2.4.2.15
   Phosphate + Guanosine <=> Guanine + Ribose 1-phosphate  (cytosol)
   Genes: WP_000224879.1

18. GMP:diphosphate 5-phospho-alpha-D-ribosyltransferase (rxn00915_c0), EC 2.4.2.22, 2.4.2.7, 2.4.2.8
   PRPP + Guanine => PPi + H+ + GMP  (cytosol)
   Genes: WP_000683335.1 or WP_001291990.1

19. Guanosine 5'-monophosphate phosphohydrolase (rxn00913_c0), EC 3.1.3.5
   H2O + GMP => Phosphate + Guanosine  (cytosol)
   Genes: WP_024260194.1 or WP_000535983.1 or WP_001121378.1 or WP_024260194.1

20. ATP:guanosine 5'-phosphotransferase (rxn00914_c0), EC 2.7.1.73
   ATP + Guanosine => ADP + H+ + GMP  (cytosol)
   Genes: WP_000671585.1

21. ATP:GMP phosphotransferase (rxn00239_c0), EC 2.7.4.8
   ATP + H+ + GMP <=> ADP + GDP  (cytosol)
   Genes: WP_001295237.1

22. Deoxyguanosine:orthophosphate ribosyltransferase (rxn01446_c0), EC 2.4.2.1, 2.4.2.4
   Phosphate + Deoxyguanosine <=> Guanine + deoxyribose-1-phosphate  (cytosol)
   Genes: WP_000224879.1

23. Deoxyadenosine:orthophosphate ribosyltransferase (rxn01859_c0), EC 2.4.2.1
   Phosphate + Deoxyadenosine <=> Adenine + deoxyribose-1-phosphate  (cytosol)
   Genes: WP_000224879.1

24. Adenine aminohydrolase (rxn00926_c0), EC 3.5.4.2
   H2O + H+ + Adenine => NH3 + HYXN  (cytosol)
   Genes: WP_001065672.1

25. Deoxyinosine:orthophosphate ribosyltransferase (rxn01985_c0), EC 2.4.2.1, 2.4.2.4
   Phosphate + Deoxyinosine <=> HYXN + deoxyribose-1-phosphate  (cytosol)
   Genes: WP_000224879.1

26. AMP phosphoribohydrolase (rxn00131_c0), EC 3.2.2.4
   H2O + AMP <=> ribose-5-phosphate + Adenine  (cytosol)
   Genes: WP_001060217.1

27. AMP:diphosphate phospho-D-ribosyltransferase (rxn00139_c0), EC 2.4.2.7, 2.4.2.8
   PRPP + Adenine => PPi + AMP + H+  (cytosol)
   Genes: WP_005052987.1

28. Adenosine:phosphate alpha-D-ribosyltransferase (rxn01138_c0), EC 2.4.2.1
   Phosphate + Adenosine <=> Adenine + Ribose 1-phosphate  (cytosol)
   Genes: WP_000224879.1

29. Xanthosine:orthophosphate ribosyltransferase (rxn01649_c0), EC 2.4.2.-, 2.4.2.1
   Phosphate + Xanthosine <=> XAN + Ribose 1-phosphate  (cytosol)
   Genes: WP_000224879.1

30. XMP:pyrophosphate phosphoribosyltransferase (rxn01544_c0), EC 2.4.2.22, 2.4.2.8
   PRPP + XAN => PPi + H+ + XMP  (cytosol)
   Genes: WP_001291990.1

31. Xanthosine 5'-phosphate phosphohydrolase (rxn01961_c0), EC 3.1.3.5
   H2O + XMP => Phosphate + Xanthosine  (cytosol)
   Genes: WP_000535983.1 or WP_001121378.1 or WP_024260194.1 or WP_024260194.1

32. IMP:NAD+ oxidoreductase (rxn00834_c0), EC 1.1.1.205
   H2O + NAD + IMP <=> NADH + H+ + XMP  (cytosol)
   Genes: WP_001299507.1

33. ATP:inosine 5'-phosphotransferase (rxn00835_c0), EC 2.7.1.73
   ATP + Inosine => ADP + H+ + IMP  (cytosol)
   Genes: WP_000671585.1

34. IMP 1,2-hydrolase (decyclizing) (rxn00832_c0), EC 2.1.2.3, 3.5.4.10
   H2O + IMP <=> FAICAR  (cytosol)
   Genes: WP_001187566.1

35. 10-Formyltetrahydrofolate:5'-phosphoribosyl-5-amino-4-imidazolecarboxamide formyltransferase (rxn03137_c0), EC 2.1.2.3
   10-Formyltetrahydrofolate + AICAR <=> Tetrahydrofolate + FAICAR  (cytosol)
   Genes: WP_001187566.1

36. 10-Formyltetrahydrofolate:5'-phosphoribosylglycinamide formyltransferase (rxn03004_c0), EC 2.1.2.2
   10-Formyltetrahydrofolate + GAR <=> H+ + Tetrahydrofolate + N-Formyl-GAR  (cytosol)
   Genes: WP_001028614.1

37. 5'-Phosphoribosylformylglycinamide:L-glutamine amido-ligase (ADP-forming) (rxn03084_c0), EC 6.3.5.3
   H2O + ATP + L-Glutamine + N-Formyl-GAR => ADP + Phosphate + L-Glutamate + H+ + 5'-Phosphoribosylformylglycinamidine  (cytosol)
   Genes: WP_000970142.1 and WP_000970142.1

38. 2-(Formamido)-N1-(5-phosphoribosyl)acetamidine cyclo-ligase (ADP-forming) (rxn02937_c0), EC 6.3.3.1
   ATP + 5'-Phosphoribosylformylglycinamidine => ADP + Phosphate + H+ + AIR  (cytosol)
   Genes: WP_001295474.1

39. 5-amino-1-(5-phospho-D-ribosyl)imidazole:carbon-dioxide ligase (ADP-forming) (rxn05114_c0), EC 6.3.4.18
   ATP + H2CO3 + AIR => ADP + Phosphate + H+ + 5-phosphoribosyl-5-carboxyaminoimidazole  (cytosol)
   Genes: WP_000815547.1

40. 5-carboxyamino-1-(5-phospho-D-ribosyl)imidazole carboxymutase (rxn05115_c0), EC 5.4.99.18
   5-phosphoribosyl-5-carboxyaminoimidazole <=> 5'-Phosphoribosyl-4-carboxy-5-aminoimidazole  (cytosol)
   Genes: WP_005052935.1

41. 1-(5-Phosphoribosyl)-5-amino-4-carboxyimidazole:L-aspartate ligase (ADP-forming) (rxn03147_c0), EC 6.3.2.6
   ATP + L-Aspartate + 5'-Phosphoribosyl-4-carboxy-5-aminoimidazole => ADP + Phosphate + H+ + SAICAR  (cytosol)
   Genes: WP_001295467.1

42. 5-phosphoribosylamine:diphosphate phospho-alpha-D-ribosyltransferase (glutamate-amidating) (rxn00790_c0), EC 2.4.2.14
   H2O + L-Glutamine + PRPP => PPi + L-Glutamate + H+ + 5-Phosphoribosylamine  (cytosol)
   Genes: WP_000334194.1

43. 5-Phospho-D-ribosylamine:glycine ligase (ADP-forming) (rxn02895_c0), EC 6.3.4.13
   ATP + Glycine + 5-Phosphoribosylamine => ADP + Phosphate + H+ + GAR  (cytosol)
   Genes: WP_000866820.1

44. ATP:AMP phosphotransferase (rxn00097_c0), EC 2.7.4.3
   ATP + AMP + H+ <=> 2 ADP  (cytosol)
   Genes: WP_001220233.1

45. 2'-Deoxyguanosine 5'-triphosphate:oxydized-thioredoxin 2'-oxidoreductase (rxn05234_c0), EC 1.17.4.2
   GTP + trdrd => H2O + dGTP + trdox  (cytosol)
   Genes: WP_000187769.1

46. dGTP:pyruvate 2-O-phosphotransferase (rxn01354_c0), EC 2.7.1.40
   Pyruvate + dGTP <=> Phosphoenolpyruvate + H+ + dGDP  (cytosol)
   Genes: WP_005050332.1 or WP_000044415.1

47. dATP:pyruvate 2-O-phosphotransferase (rxn00840_c0), EC 2.7.1.40
   Pyruvate + dATP <=> Phosphoenolpyruvate + H+ + dADP  (cytosol)
   Genes: WP_005050332.1 or WP_000044415.1

48. ATP:dAMP phosphotransferase (rxn01127_c0), EC 2.7.4.11, 2.7.4.3
   ATP + H+ + dAMP <=> ADP + dADP  (cytosol)
   Genes: WP_001220233.1

49. ATP:dADP phosphotransferase (rxn00839_c0), EC 2.7.4.6
   ATP + dADP <=> ADP + dATP  (cytosol)
   Genes: WP_000963837.1

50. ATP:(d)GMP phosphotransferase (rxn01509_c0), EC 2.7.4.12, 2.7.4.8
   ATP + H+ + dGMP <=> ADP + dGDP  (cytosol)
   Genes: WP_001295237.1

51. ATP:dGDP phosphotransferase (rxn01353_c0), EC 2.7.4.6
   ATP + dGDP <=> ADP + dGTP  (cytosol)
   Genes: WP_000963837.1

52. dGTP triphosphohydrolase (rxn01352_c0), EC 3.1.5.1
   H2O + dGTP <=> Deoxyguanosine + Triphosphate  (cytosol)
   Genes: WP_000057067.1

53. 2'-Deoxyguanosine 5'-triphosphate diphosphohydrolase (rxn01351_c0), EC 3.6.1.-, 3.6.1.19
   H2O + dGTP => PPi + 2 H+ + dGMP  (cytosol)
   Genes: WP_001071652.1

54. 2'-Deoxyguanosine 5'-monophosphate phosphohydrolase (rxn01445_c0), EC 3.1.3.5
   H2O + dGMP => Phosphate + Deoxyguanosine  (cytosol)
   Genes: WP_024260194.1 or WP_000535983.1 or WP_001121378.1 or WP_024260194.1

55. ATP:GDP phosphotransferase (rxn00237_c0), EC 2.7.4.6
   ATP + GDP <=> ADP + GTP  (cytosol)
   Genes: WP_000963837.1

56. Adenosine 5'-monophosphate phosphohydrolase (rxn00132_c0), EC 3.1.3.5
   H2O + AMP => Phosphate + Adenosine  (cytosol)
   Genes: WP_000153129.1 or WP_000547897.1 or WP_024260194.1

57. Adenosine aminohydrolase (rxn01137_c0), EC 3.5.4.4
   H2O + H+ + Adenosine => NH3 + Inosine  (cytosol)
   Genes: WP_000567518.1

58. P1,P4-bis(5'-adenosyl)-tetraphosphate nucleotidebisphosphohydrolase (rxn00095_c0), EC 3.6.1.41
   H2O + AppppA => 2 ADP  (cytosol)
   Genes: WP_000257186.1

59. GDP phosphohydrolase (rxn00236_c0), EC 3.6.1.42, 3.6.1.5, 3.6.1.6
   H2O + GDP => Phosphate + 2 H+ + GMP  (cytosol)
   Genes: WP_000483856.1

60. ATP:IDP phosphotransferase (rxn00515_c0), EC 2.7.4.6
   ATP + IDP <=> ADP + ITP  (cytosol)
   Genes: WP_000963837.1

61. Inosine 5'-triphosphate pyrophosphohydrolase (rxn00514_c0), EC 3.6.1.-, 3.6.1.19, 3.6.1.8
   H2O + ITP => PPi + 2 H+ + IMP  (cytosol)
   Genes: WP_001174735.1

62. ADPribose ribophosphohydrolase (rxn00775_c0), EC 3.6.1.-, 3.6.1.13, 3.6.1.21
   H2O + ADPribose => AMP + 2 H+ + ribose-5-phosphate  (cytosol)
   Genes: WP_000917119.1

63. 2'-Deoxyadenosine 5'-diphosphate:oxidized-thioredoxin 2'-oxidoreductase (rxn05231_c0), EC 1.17.4.1
   ADP + trdrd => H2O + dADP + trdox  (cytosol)
   Genes: (WP_000777973.1 and WP_000080947.1 and WP_000246518.1) or WP_000332036.1 or WP_001075181.1

64. ATP:sulfate adenylyltransferase (rxn00379_c0), EC 2.7.7.4
   ATP + Sulfate => PPi + APS  (cytosol)
   Genes: WP_001098972.1 or WP_000372392.1

65. ATP:adenylylsulfate 3'-phosphotransferase (rxn00361_c0), EC 2.7.1.25
   ATP + APS => ADP + 3-phosphoadenylylsulfate + H+  (cytosol)
   Genes: WP_001173673.1

66. GTP:pyruvate 2-O-phosphotransferase (rxn00304_c0), EC 2.7.1.40
   Pyruvate + GTP => GDP + Phosphoenolpyruvate + H+  (cytosol)
   Genes: WP_005050332.1 or WP_000044415.1

67. ATP:GTP 3'-diphosphotransferase (rxn00303_c0), EC 2.7.6.5
   ATP + GTP => AMP + 2 H+ + Guanosine 5'-triphosphate,3'-diphosphate  (cytosol)
   Genes: WP_000280488.1 or WP_000226810.1

68. Guanosine 3'-diphosphate 5'-triphosphate 5'-phosphohydrolase (rxn02449_c0), EC 3.6.1.11, 3.6.1.40
   H2O + Guanosine 5'-triphosphate,3'-diphosphate => Phosphate + H+ + Guanosine 3',5'-bis(diphosphate)  (cytosol)
   Genes: WP_000535983.1

69. guanosine-3',5'-bis(diphosphate) 3'-diphosphohydrolase (rxn00242_c0), EC 3.1.7.2
   H2O + Guanosine 3',5'-bis(diphosphate) => PPi + GDP  (cytosol)
   Genes: WP_000280488.1

70. ATP diphosphate-lyase (cyclizing; 3',5'-cyclic-AMP-forming) (rxn00065_c0), EC 4.6.1.1
   ATP => PPi + H+ + cAMP  (cytosol)
   Genes: WP_000281679.1

71. Adenosine 3',5'-phosphate 5'-nucleotidohydrolase (rxn00140_c0), EC 3.1.4.17, 3.1.4.53
   H2O + cAMP <=> AMP + H+  (cytosol)
   Genes: WP_000444728.1

72. 2',3'-Cyclic AMP 3'-nucleotidohydrolase (rxn02521_c0), EC 3.1.4.16
   H2O + 2',3'-Cyclic AMP => H+ + 3'-AMP  (cytosol)
   Genes: WP_000589471.1

73. 2',3'-Cyclic GMP 3'-nucleotidohydrolase (rxn03483_c0), EC 3.1.4.16
   H2O + 2',3'-Cyclic GMP => H+ + Gp  (cytosol)
   Genes: WP_000589471.1

74. GTP phosphohydrolase (vesicle-releasing) (rxn00241_c0), EC 3.6.1.15, 3.6.1.5, 3.6.5.1
   H2O + GTP => Phosphate + GDP + H+  (cytosol)
   Genes: WP_000041970.1

75. 2'-Deoxyadenosine 5'-monophosphate phosphohydrolase (rxn01507_c0), EC 3.1.3.5
   H2O + dAMP => Phosphate + Deoxyadenosine  (cytosol)
   Genes: WP_024260194.1 or WP_000535983.1 or WP_001121378.1 or WP_024260194.1

76. Deoxyadenosine aminohydrolase (rxn01858_c0), EC 3.5.4.4
   H2O + H+ + Deoxyadenosine => NH3 + Deoxyinosine  (cytosol)
   Genes: WP_000567518.1

77. GTP diphosphohydrolase (diphosphate-forming) (rxn00301_c0), EC 3.6.1.19, 3.6.1.8
   H2O + GTP => PPi + 2 H+ + GMP  (cytosol)
   Genes: WP_001071652.1

78. 2'-Deoxyguanosine 5'-diphosphate:oxidized-thioredoxin 2'-oxidoreductase (rxn05233_c0), EC 1.17.4.1
   GDP + trdrd => H2O + dGDP + trdox  (cytosol)
   Genes: (WP_000777973.1 and WP_000080947.1 and WP_000246518.1) or WP_000332036.1 or WP_001075181.1 or WP_001280776.1

79. ATP:carbamate phosphotransferase (rxn00114_c0), EC 2.7.2.2
   ATP + CO2 + NH3 <=> ADP + 2 H+ + Carbamoylphosphate  (cytosol)
   Genes: WP_000855389.1

80. ATP diphosphohydrolase (diphosphate-forming) (rxn00063_c0), EC 3.6.1.8
   H2O + ATP => PPi + AMP + 2 H+  (cytosol)
   Genes: WP_024260246.1 or WP_001071652.1

81. 5-Hydroxyisourate amidohydrolase (rxn04453_c0), EC 3.5.2.17
   H2O + 5-Hydroxyisourate => H+ + 5-Hydroxy-2-oxo-4-ureido-2,5-dihydro-1H-imidazole-5-carboxylate  (cytosol)
   Genes: WP_000920127.1

82. rxn04457 (rxn04457_c0)
   5-Hydroxy-2-oxo-4-ureido-2,5-dihydro-1H-imidazole-5-carboxylate => CO2 + (R)-Allantoin  (cytosol)

83. allantoate amidinohydrolase (decarboxylating) (rxn01747_c0), EC 3.5.3.9
   H2O + 2 H+ + Allantoate => CO2 + NH3 + Ureidoglycine  (cytosol)
   Genes: WP_024260233.1

84. Ureidoglycine aminohydrolase (rxn03842_c0), EC 3.5.3.-, 3.5.3.26
   H2O + Ureidoglycine <=> NH3 + Ureidoglycolate  (cytosol)
   Genes: WP_024260233.1

85. (S)-ureidoglycolate urea-lyase (glyoxylate-forming) (rxn00562_c0), EC 4.3.2.3
   Ureidoglycolate <=> Glyoxalate + Urea  (cytosol)
   Genes: WP_000776388.1

86. ATP:dIDP phosphotransferase (rxn02517_c0), EC 2.7.4.6
   ATP + dIDP <=> ADP + dITP  (cytosol)
   Genes: WP_000963837.1

87. 2'-Deoxyinosine-5'-triphosphate pyrophosphohydrolase (rxn02518_c0), EC 3.6.1.-, 3.6.1.19
   H2O + dITP => PPi + 2 H+ + dIMP  (cytosol)
   Genes: WP_001174735.1

88. 2'-Deoxyadenosine 5'-triphosphate:oxydized-thioredoxin 2'-oxidoreductase (rxn05232_c0), EC 1.17.4.2
   ATP + trdrd => H2O + dATP + trdox  (cytosol)
   Genes: WP_000187769.1

Genes: WP_000683335.1, WP_000224879.1, WP_000423724.1, WP_005052987.1, WP_000388170.1, WP_001016618.1, WP_000459182.1, WP_001174735.1, WP_000444728.1, WP_001173673.1, WP_000280488.1, WP_001217322.1, WP_001220233.1, WP_001065672.1, WP_024260194.1, WP_000535983.1, WP_001121378.1, WP_001060217.1, WP_005050332.1, WP_000044415.1, WP_000138257.1, WP_000187769.1, WP_000415462.1, WP_001239124.1, WP_000334194.1, WP_000963837.1, WP_000153129.1, WP_000547897.1, WP_000527949.1, WP_000057067.1, WP_000257186.1, WP_001295237.1, WP_001291990.1, WP_001295467.1, WP_000483856.1, WP_001187566.1, WP_005052935.1, WP_000917119.1, WP_024260233.1, WP_000866820.1, WP_000777973.1, WP_000080947.1, WP_000246518.1, WP_000332036.1, WP_001075181.1, WP_001098972.1, WP_000372392.1, WP_000671585.1, WP_000226810.1, WP_000281679.1, WP_001295474.1, WP_000589471.1, WP_000776388.1, WP_001299507.1, WP_000041970.1, WP_001071652.1, WP_000970142.1, WP_001280776.1, WP_000855389.1, WP_024260246.1, WP_000920127.1, WP_000815547.1, WP_001028614.1, WP_000567518.1